One subsystem of bin8.mdl (vicru93/Community-scale-metabolic-modelling-in-AD), a genome-scale metabolic model of an organism or community that the file does not name: 13 reactions and 6 genes.
The model file names no subsystems; reactions are grouped by the subsystem or pathway that their identifiers have in BiGG, VMH, KEGG or MetaCyc, so a group may be only a fragment of its pathway.

reaction | equation | compartment | EC | gene rule | PMID
(R)-3-Hydroxytetradecanoly-[acyl-carrier-protein]:UDP-N-acetyl-glucosamine 3-O-(3-hydroxytetradecanoyl)transferase | UDP-N-acetylglucosamine + H+ + HMA → UDP-3-O-(beta-hydroxymyristoyl)-N-acetylglucosamine + ACP | cytosol | 2.3.1.129 | bin8.fa_assembly.RAST.CDS.301_mRNA and bin8.fa_assembly.RAST.CDS.990 and bin8.fa_assembly.RAST.CDS.301 and bin8.fa_assembly.RAST.CDS.990_mRNA | -
UDP-3-O-[(3R)-3-hydroxymyristoyl]-N-acetylglucosamine amidohydrolase | H2O + UDP-3-O-(beta-hydroxymyristoyl)-N-acetylglucosamine → Acetate + UDP-3-O-(beta-hydroxymyristoyl)-D-glucosamine | cytosol | 3.5.1.108 | - | -
(3R)-3-hydroxymyristoyl-[acyl-carrier protein]:UDP-3-O-[(3R)-3-hydroxymyristoyl]-alpha-D-glucosamine N-acetyltransferase | UDP-3-O-(beta-hydroxymyristoyl)-D-glucosamine + HMA → UDP-2,3-bis(3-hydroxytetradecanoyl)glucosamine + ACP | cytosol | 2.3.1.191 | - | -
UDP-2,3-bis(3-hydroxytetradecanoyl)glucosamine:2,3-bis-(3-hydroxytetradecanoyl)-alpha-D-glucosaminyl-1-phosphate 2,3-bis(3-hydroxytetradecanoyl)-glucosaminyltransferase | UDP-2,3-bis(3-hydroxytetradecanoyl)glucosamine + Lipid X → UDP + Lipid A disaccharide | cytosol | 2.4.1.182 | - | -
ATP:2,3,2',3'-tetrakis(3-hydroxytetradecanoyl)-D-glucosaminyl-beta-D-1,6-glucosaminyl-alpha-phosphate 4-O'-phosphotransferase | Lipid A disaccharide + ATP → Lipid IV(A) + ADP + H+ | cytosol | 2.7.1.130 | - | -
CMP-3-deoxy-D-manno-oct-2-ulosonate:lipid IVA 3-deoxy-D-manno-oct-2-ulosonate transferase | CMP-KDO + Lipid IV(A) → CMP + H+ + KDO-lipid IV(A) | cytosol | 2.4.99.12 | - | -
CMP-3-deoxy-D-manno-oct-2-ulosonate:(KDO)-lipid IVA 3-deoxy-D-manno-oct-2-ulosonate transferase | KDO-lipid IV(A) + CMP-KDO → CMP + H+ + kdo2-lipid iva | cytosol | 2.4.99.13 | - | -
Endotoxin Synthesis (lauroyl transferase) | kdo2-lipid iva + Dodecanoyl-ACP → Lauroyl-KDO2-lipid IV(A) + ACP | cytosol | 2.3.1.241, 2.3.1.- | - | -
UDP-2,3-bis[(3R)-3-hydroxymyristoyl]-alpha-D-glucosamine 2,3-bis[(3R)-3-hydroxymyristoyl]-beta-D-glucosaminyl 1-phosphate phosphohydrolase | H2O + UDP-2,3-bis(3-hydroxytetradecanoyl)glucosamine → 2 H+ + UMP + Lipid X | cytosol | 3.6.1.54 | - | -
ATP:D-glycero-alpha-D-manno-heptose 7-phosphate 1-phosphotransferase | ATP + (5R)-5-[(1R)-1-hydroxy-2-(phosphonatooxy)ethyl]-alpha-D-lyxopyranose ⇌ ADP + H+ + (5R)-5-[(1R)-1-hydroxy-2-(phosphonatooxy)ethyl]-1-O-phosphonato-alpha-D-lyxopyranose | cytosol | 2.7.1.168 | bin8.fa_assembly.RAST.CDS.249_mRNA and bin8.fa_assembly.RAST.CDS.249 | -
phosphoenolpyruvate:D-arabinose-5-phosphate C-(1-carboxyvinyl)transferase (phosphate-hydrolysing, 2-carboxy-2-oxoethyl-forming) | H2O + Phosphoenolpyruvate + D-Arabinose5-phosphate → 3-Deoxy-D-manno-octulosonate8-phosphate + Phosphate | cytosol | 4.1.2.16, 2.5.1.55 | - | -
3-Deoxy-D-manno-octulosonate-8-phosphate 8-phosphohydrolase | H2O + 3-Deoxy-D-manno-octulosonate8-phosphate → KDO + Phosphate | cytosol | 3.1.3.45 | - | -
CTP:3-deoxy-D-manno-octulosonate cytidylyltransferase | CTP + KDO → CMP-KDO + PPi + H+ | cytosol | 2.7.7.38 | - | -

Genes: bin8.fa_assembly.RAST.CDS.301_mRNA, bin8.fa_assembly.RAST.CDS.990, bin8.fa_assembly.RAST.CDS.301, bin8.fa_assembly.RAST.CDS.990_mRNA, bin8.fa_assembly.RAST.CDS.249_mRNA, bin8.fa_assembly.RAST.CDS.249

Subsystem: Lipopolysaccharide biosynthesis